ModelinRefCondition_allSinks (SystemsBioinformatics/cbmpy): Folate Metabolism
Organism: an organism or community that the file does not name
12 reactions.
The model file names no subsystems; reactions are grouped by the subsystem or pathway that their identifiers have in BiGG, VMH, KEGG or MetaCyc, so a group may be only a fragment of its pathway.

- ATP + 2-Amino-4-hydroxy-6-hydroxymethyl-7,8-dihydropteridine -> H+ + AMP + 2-Amino-4-hydroxy-6-hydroxymethyl-7,8-dihydropteridine diphosphate in the cytosol. 2-amino-4-hydroxy-6-hydroxymethyldihydropteridine diphosphokinase, no gene assigned.
- 2-Amino-4-hydroxy-6-hydroxymethyl-7,8-dihydropteridine diphosphate + 4-Aminobenzoate -> Diphosphate + Dihydropteroate in the cytosol. dihydropteroate synthase (EC 2.5.1.15), no gene assigned.
- H+ + 5-Formyltetrahydrofolate <-> H2O + 5,10-Methenyltetrahydrofolate in the cytosol. aminomethyltransferase, no gene assigned.
- H2O + 5,10-Methenyltetrahydrofolate <-> H+ + 10-Formyltetrahydrofolate in the cytosol. methenyltetrahydrofolate cyclohydrolase (EC 1.5.1.15, 3.5.4.9), no gene assigned.
- H2O + 10-Formyltetrahydrofolate -> H+ + 5,6,7,8-Tetrahydrofolate + Formate in the cytosol. formyltetrahydrofolate deformylase (EC 3.5.1.10), no gene assigned.
- ATP + 5,6,7,8-Tetrahydrofolate + Formate -> ADP + Phosphate + 10-Formyltetrahydrofolate in the cytosol. formate-tetrahydrofolate ligase (EC 6.3.4.3), no gene assigned.
- NAD+ + 5,6,7,8-Tetrahydrofolate + Glycine -> NADH + CO2 + Ammonium + 5,10-Methylenetetrahydrofolate in the cytosol. Glycine Cleavage System (EC 1.4.4.2, 1.8.1.4, 2.1.2.10), no gene assigned.
- 2 H+ + NADH + 5,10-Methylenetetrahydrofolate -> NAD+ + 5-Methyltetrahydrofolate in the cytosol. 5,10-methylenetetrahydrofolate reductase (NADH) (EC 1.5.1.20), no gene assigned.
- NADP+ + 5,10-Methylenetetrahydrofolate -> NADPH + 5,10-Methenyltetrahydrofolate in the cytosol. methylenetetrahydrofolate dehydrogenase (NADP) (EC 1.5.1.5), no gene assigned.
- NAD+ + 5,10-Methylenetetrahydrofolate -> NADH + 5,10-Methenyltetrahydrofolate in the cytosol. methylenetetrahydrofolate dehydrogenase (NAD) (EC 1.5.1.15), no gene assigned.
- ATP + L-Glutamate + 5,6,7,8-Tetrahydrofolate <-> ADP + H+ + Phosphate + Tetrahydrofolyl-[Glu](2) in the cytosol. Tetrahydrofolate_L-glutamate gamma-ligase (ADP-forming) (EC 6.3.2.17), no gene assigned.
- NAD+ + H2O + Glycolaldehyde -> 2 H+ + NADH + Glycolate in the cytosol. Glycolaldehyde dehydrogenase (EC 1.2.1.21), no gene assigned.